Valine, leucine and isoleucine biosynthesis in Clostridium tertium (metagenomic species pangenome msp_1046)
Subsystem of Gut microbiome atlas model msp_1046, a genome-scale metabolic model of Clostridium tertium (metagenomic species pangenome msp_1046). It holds 12 reactions.
The model file names no subsystems; reactions are grouped by the subsystem or pathway that their identifiers have in BiGG, VMH, KEGG or MetaCyc, so a group may be only a fragment of its pathway.

- NADH + CO2 + 2-Oxobutyrate ⇌ NAD + D-erythro-3-Methylmalate in the cytosol. rxn00735 (EC 1.1.1.85), no gene assigned.
- H2O + Citraconate ⇌ D-erythro-3-Methylmalate in the cytosol. rxn02751, no gene assigned.
- H2O + Acetyl-CoA + 3-Methyl-2-oxobutanoate → CoA + H+ + 2-Isopropylmalate in the cytosol. 3-Carboxy-3-hydroxy-4-methylpentanoate 3-methyl-2-oxobutanoate-lyase (EC 2.3.3.13, 4.1.3.12), no gene assigned.
- 2-Isopropylmalate ⇌ H2O + 2-Isopropylmaleate in the cytosol. 2-Isopropylmalate hydro-lyase (EC 4.2.1.33), no gene assigned.
- 3-Isopropylmalate ⇌ H2O + 2-Isopropylmaleate in the cytosol. 3-Isopropylmalate hydro-lyase (EC 4.2.1.33), no gene assigned.
- D-Citramalate ⇌ H2O + Citraconate in the cytosol. (R)-2-Methylmalate hydro-lyase (EC 4.2.1.35), no gene assigned.
- NAD + 3-Isopropylmalate ⇌ NADH + H+ + 2-isopropyl-3-oxosuccinate in the cytosol. 3-Isopropylmalate:NAD+ oxidoreductase (EC 1.1.1.85), no gene assigned.
- NADPH + H+ + 2-Oxo-3-hydroxyisovalerate → NADP + 2,3-Dihydroxy-isovalerate in the cytosol. (R)-2,3-Dihydroxy-3-methylbutanoate:NADP+ oxidoreductase (EC 1.1.1.86), no gene assigned.
- Pyruvate + H+ + 2-Oxobutyrate → CO2 + 2-Aceto-2-hydroxybutanoate in the cytosol. 2-aceto-2-hydroxybutanoate synthase (EC 4.1.3.18), no gene assigned.
- 2-Aceto-2-hydroxybutanoate ⇌ (R)-3-Hydroxy-3-methyl-2-oxopentanoate in the cytosol. (S)-2-Aceto-2-hydroxybutanoate:NADP+ oxidoreductase (isomerizing) (EC 1.1.1.86, 5.4.99.3), no gene assigned.
- NADPH + H+ + (R)-3-Hydroxy-3-methyl-2-oxopentanoate → NADP + 2,3-Dihydroxy-3-methylvalerate in the cytosol. (R)-2,3-Dihydroxy-3-methylpentanoate:NADP+ oxidoreductase (EC 1.1.1.86), no gene assigned.
- 2,3-Dihydroxy-3-methylvalerate → H2O + 3MOP in the cytosol. (R)-2,3-Dihydroxy-3-methylpentanoate hydro-lyase (EC 4.2.1.9), no gene assigned.